NAD Metabolism in an organism or community that the file does not name
Subsystem of A3R04 (sirno/niche_expansion_data), a genome-scale metabolic model of an organism or community that the file does not name. It holds 4 reactions and 1 gene.
The model file names no subsystems; reactions are grouped by the subsystem or pathway that their identifiers have in BiGG, VMH, KEGG or MetaCyc, so a group may be only a fragment of its pathway.

reaction | equation | compartment | EC | gene rule | PMID
NMNHYD: Nicotinamide ribonucleotide phosphohydrolase | H2O + NMN => Phosphate + N Ribosylnicotinamide C11H15N2O5 | cytosol | 3.1.3.5 | SEED_fig_6666666_289163_peg_1022 | -
PNP: Purine nucleoside phosphorylase | Phosphate + N Ribosylnicotinamide C11H15N2O5 <=> H+ + Nicotinamide + Alpha-D-Ribose 1-phosphate | cytosol | 2.4.2.1 | - | -
NP1: Nucleotide phosphatase | H+ + Nicotinate + Alpha-D-Ribose 1-phosphate => Phosphate + Nicotinate D-ribonucleoside | cytosol | 2.4.2.1 | - | -
NICRNS: Nicotinate D-ribonucleotide synthase (ATP) | ATP + Nicotinate D-ribonucleoside => ADP + H+ + Nicotinate D-ribonucleotide | cytosol | 2.7.1.173 | SEED_fig_6666666_289163_peg_1022 | -